One subsystem of KBase model GCF_000012005.1, a genome-scale metabolic model of Shigella dysenteriae Sd197: 10 reactions and 5 genes.
The model file names no subsystems; reactions are grouped by the subsystem or pathway that their identifiers have in BiGG, VMH, KEGG or MetaCyc, so a group may be only a fragment of its pathway.

1. LPS heptose kinase I (LPS core synthesis)
   ATP + heptosyl-heptosyl-kdo2-lipidA <=> ADP + 4 H+ + phospho-heptosyl-heptosyl-kdo2-lipidA  (cytosol)
   Genes: SDY_4060

2. heptosyltransferase III (LPS core synthesis)
   ADP-L-glycero-D-manno-heptose + phospho-heptosyl-heptosyl-kdo2-lipidA <=> ADP + heptosyl-phospho-heptosyl-heptosyl-kdo2-lipidA  (cytosol)
   Genes: SDY_4062

3. LPS heptose kinase II (LPS core synthesis)
   ATP + heptosyl-phospho-heptosyl-heptosyl-kdo2-lipidA <=> ADP + H+ + phospho-heptosyl-phospho-heptosyl-heptosyl-kdo2-lipidA  (cytosol)
   Genes: SDY_4057

4. 3-deoxy-D-manno-octulosonic acid transferase III (LPS core biosynthesis)
   CMP-KDO + phospho-heptosyl-phospho-heptosyl-heptosyl-kdo2-lipidA => CMP + H+ + kdo-phospho-heptosyl-phospho-heptosyl-heptosyl-kdo2-lipidA  (cytosol)

5. rhamnosyltransferase I (LPS core biosynthesis)
   4 H+ + dTDP-rhamnose + kdo-phospho-heptosyl-phospho-heptosyl-heptosyl-kdo2-lipidA => dTDP + inner core oligosaccharide lipid A  (cytosol)

6. glucosyltransferase I (LPS core synthesis)
   UDP-glucose + inner core oligosaccharide lipid A <=> UDP + 4 H+ + glucosyl-inner core oligosaccharide lipid A  (cytosol)
   Genes: SDY_4061

7. galactosyltransferase I (LPS core synthesis)
   UDP-glucose + glucosyl-inner core oligosaccharide lipid A => UDP + galactosyl-glucosyl-inner core oligosaccharide lipid A  (cytosol)

8. glucosyltransferase II (LPS core synthesis)
   UDP-glucose + galactosyl-glucosyl-inner core oligosaccharide lipid A => UDP + glucosyl-galactosyl-glucosyl-inner core oligosaccharide lipid A  (cytosol)

9. glucosyltransferase III (LPS core synthesis)
   UDP-glucose + glucosyl-galactosyl-glucosyl-inner core oligosaccharide lipid A <=> UDP + glucosyl-glucosyl-galactosyl-glucosyl-inner core oligosaccharide lipid A  (cytosol)
   Genes: SDY_4056

10. heptosyltransferase IV (LPS core synthesis)
   ADP-L-glycero-D-manno-heptose + glucosyl-glucosyl-galactosyl-glucosyl-inner core oligosaccharide lipid A => ADP + core oligosaccharide lipid A  (cytosol)

Subsystem: Lipopolysaccharide Biosynthesis / Recycling